One subsystem of Path2Models BMID000000142549, a genome-scale metabolic model of Streptococcus parasanguinis FW213: 15 reactions and 14 genes.
The model assigns no subsystems; reactions are grouped by the KEGG pathway of their KEGG reaction, so a group may be only a fragment of its pathway. Arrows are two-way because the pipeline did not curate directions.

1. D-fructose-1,6-bisphosphate D-glyceraldehyde-3-phosphate-lyase (glycerone-phosphate-forming), EC 4.1.2.13
   D-fructofuranose 1,6-bisphosphate(4-) ⇌ D-glyceraldehyde 3-phosphate + glycerone phosphate  (intracellular)
   Genes: Spaf_0481
   KEGG R01068, R01070

2. 2-deoxy-D-ribose-5-phosphate acetaldehyde-lyase (D-glyceraldehyde-3-phosphate-forming), EC 4.1.2.4
   D-glyceraldehyde 3-phosphate + acetaldehyde ⇌ 2-deoxy-D-ribofuranose 5-phosphate(2-)  (intracellular)
   Genes: Spaf_1221
   KEGG R01066

3. 2-deoxy-D-ribose 1-phosphate 1,5-phosphomutase, EC 5.4.2.7
   2-deoxy-alpha-D-ribose 1-phosphate(2-) ⇌ 2-deoxy-D-ribofuranose 5-phosphate(2-)  (intracellular)
   Genes: Spaf_0939
   KEGG R02749

4. ATP:D-fructose-6-phosphate 1-phosphotransferase, EC 2.7.1.11
   H(+) + D-fructofuranose 1,6-bisphosphate(4-) + ADP ⇌ ATP + beta-D-fructofuranose 6-phosphate(2-)  (intracellular)
   Genes: Spaf_0782 or Spaf_1266
   KEGG R00756, R04779

5. D-Fructose-1,6-bisphosphate 1-phosphohydrolase, EC 3.1.3.11
   H2O + D-fructofuranose 1,6-bisphosphate(4-) ⇌ beta-D-fructofuranose 6-phosphate(2-) + phosphate  (intracellular)
   Genes: Spaf_1266 or Spaf_0782
   KEGG R00762, R04780

6. alpha-D-Glucose 6-phosphate ketol-isomerase, EC 5.3.1.9
   beta-D-fructofuranose 6-phosphate(2-) ⇌ alpha-D-glucose 6-phosphate(2-)  (intracellular)
   Genes: Spaf_1967
   KEGG R02740

7. alpha-D-Glucose 6-phosphate ketol-isomerase, EC 5.1.3.15, 5.3.1.9
   alpha-D-glucose 6-phosphate(2-) ⇌ beta-D-glucose 6-phosphate(2-)  (intracellular)
   Genes: Spaf_1967
   KEGG R02739

8. D-glucose-6-phosphate:NADP+ 1-oxidoreductase, EC 1.1.1.49
   H(+) + 6-O-phosphono-D-glucono-1,5-lactone + NADPH ⇌ NADP(+) + beta-D-glucose 6-phosphate(2-)  (intracellular)
   Genes: Spaf_1471
   KEGG R00835, R02736

9. 6-phospho-D-gluconate:NADP+ 2-oxidoreductase (decarboxylating), EC 1.1.1.-, 1.1.1.44
   CO(2) + D-ribulose 5-phosphate(2-) + NADPH ⇌ 6-phosphonatooxy-D-gluconate + NADP(+)  (intracellular)
   Genes: Spaf_1618
   KEGG R01528

10. 6-Phospho-D-glucono-1,5-lactone lactonohydrolase, EC 3.1.1.31
   H2O + 6-O-phosphono-D-glucono-1,5-lactone ⇌ H(+) + 6-phosphonatooxy-D-gluconate  (intracellular)
   Genes: Spaf_1413
   KEGG R02035

11. ADP:D-fructose-6-phosphate 1-phosphotransferase, EC 2.7.1.146
   H(+) + AMP + D-fructofuranose 1,6-bisphosphate(4-) ⇌ ADP + beta-D-fructofuranose 6-phosphate(2-)  (intracellular)
   Genes: Spaf_0782 or Spaf_1266
   KEGG R05805, R09084

12. ATP:D-ribose-5-phosphate diphosphotransferase, EC 2.7.6.1
   H(+) + AMP + 5-phosphoribosyl diphosphate ⇌ ATP + D-ribose 5-phosphate  (intracellular)
   Genes: Spaf_0020 or Spaf_0986
   KEGG R01049

13. D-Ribose 1,5-phosphomutase, EC 5.4.2.2, 5.4.2.7
   alpha-D-ribose 1-phosphate(2-) ⇌ D-ribose 5-phosphate  (intracellular)
   Genes: Spaf_0939 or Spaf_0997
   KEGG R01057

14. D-ribose-5-phosphate aldose-ketose-isomerase, EC 5.3.1.20, 5.3.1.6
   D-ribulose 5-phosphate(2-) ⇌ D-ribose 5-phosphate  (intracellular)
   Genes: Spaf_0937
   KEGG R01056

15. D-Ribulose-5-phosphate 3-epimerase, EC 5.1.3.1
   D-xylulose 5-phosphate(2-) ⇌ D-ribulose 5-phosphate(2-)  (intracellular)
   Genes: Spaf_1908
   KEGG R01529

Subsystem: Pentose phosphate pathway